# Cardiolipin Biosynthesis CL(18:4(6Z,9Z,12Z,15Z)/18:0/18:4(6Z,9Z,12Z,15Z)/18:0) (SMP0219521)

Organism: Homo sapiens
Category: Metabolite Pathway / Metabolic

## Reactions among these elements
1. Dihydroxyacetone phosphate + NADH => Glycerol 3-phosphate + NAD; catalyst: Glycerol-3-phosphate dehydrogenase [NAD(+)], cytoplasmic (GPD1)
2. Stearidonoyl-CoA + Glycerol 3-phosphate => Coenzyme A + LysoPA(18:4(6Z,9Z,12Z,15Z)/0:0); catalyst: Glycerol-3-phosphate acyltransferase (GPAM)

## Proteins
Glycerol-3-phosphate dehydrogenase [NAD(+)], cytoplasmic (GPD1, P21695); 1-Acyl-sn-glycerol-3-phosphate acyltransferase epsilon (AGPAT5, Q9NUQ2); Phosphatidate cytidylyltransferase 2 (CDS2, O95674); CDP-diacylglycerol--glycerol-3-phosphate 3-phosphatidyltransferase, mitochondrial (PGS1, Q32NB8); Phosphatidylglycerophosphatase and protein-tyrosine phosphatase 1 (PTPMT1, Q8WUK0); Cardiolipin synthase (CRLS1, Q9UJA2); Glycerol-3-phosphate acyltransferase

## Genes in the diagram
GPAM

## Metabolites
Coenzyme A; Cytidine monophosphate; Cytidine triphosphate; Dihydroxyacetone phosphate; Glycerol 3-phosphate; Hydrogen Ion; LysoPA(18:4(6Z,9Z,12Z,15Z)/0:0); NAD; NADH; PA(18:4(6Z,9Z,12Z,15Z)/18:0); PG(16:0/16:0); Phosphate; Pyrophosphate; Stearidonoyl-CoA; Stearoyl-CoA; Water

## Summary
Cardiolipin (CL) is an important component of the inner mitochondrial membrane where it constitutes about 20% of the total lipid composition. It is essential for the optimal function of numerous enzymes that are involved in mitochondrial energy metabolism (Wikipedia). Cardiolipin biosynthesis occurs mainly in the mitochondria, but there also exists an alternative synthesis route for CDP-diacylglycerol that takes place in the endoplasmic reticulum. This second route may supplement this pathway. All membrane-localized enzymes are coloured dark green in the image. First, dihydroxyacetone phosphate (or glycerone phosphate) from glycolysis is used by the cytosolic enzyme glycerol-3-phosphate dehydrogenase [NAD(+)] to synthesize sn-glycerol 3-phosphate. Second, the mitochondrial outer membrane enzyme glycerol-3-phosphate acyltransferase esterifies an acyl-group to the sn-1 position of sn-glycerol 3-phosphate to form 1-acyl-sn-glycerol 3-phosphate (lysophosphatidic acid or LPA). Third, the enzyme 1-acyl-sn-glycerol-3-phosphate acyltransferase converts LPA into phosphatidic acid (PA or 1,2-diacyl-sn-glycerol 3-phosphate) by esterifying an acyl-group to the sn-2 position of the glycerol backbone. PA is then transferred to the inner mitochondrial membrane to continue cardiolipin synthesis. Fourth, magnesium-dependent phosphatidate cytidylyltransferase catalyzes the conversion of PA into CDP-diacylglycerol. Fifth, CDP-diacylglycerol--glycerol-3-phosphate 3-phosphatidyltransferase synthesizes phosphatidylglycerophosphate (PGP). Sixth, phosphatidylglycerophosphatase and protein-tyrosine phosphatase dephosphorylates PGP to form phosphatidylglycerol (PG). Last, cardiolipin synthase catalyzes the synthesis of cardiolipin by transferring a phosphatidyl group from a second CDP-diacylglycerol to PG. It requires a divalent metal cation cofactor.

## References
PMID 16678169, PMID 21173190, PMID 22409430, PMID 18238778, PMID 24549054, PMID 7772607, PMID 14702039, PMID 17974005